One subsystem of AGORA2 Enterococcus faecium E1573, a genome-scale metabolic model of Enterococcus faecium E1573, version 2.01: 4 reactions and 8 genes.

- 4 Fe2+ + 4 H+ + O2 => 4 Fe3+ + 2 H2O in the cytosol. Ferroxidase (EC 1.16.3.1), encoded by OI5_RS13445 or OI5_RS18265 or OI5_RS17770 or OI5_RS11830.
- ATP + GTP => AMP + Guanosine 3-diphosphate 5-triphosphate + H+ in the cytosol. GTP diphosphokinase (EC 2.7.6.5), encoded by (OI5_RS20020 or OI5_RS10770) or OI5_RS10665.
- ATP + Riboflavin => ADP + FMN + H+ in the cytosol. Riboflavin Kinase (EC 2.7.1.26), encoded by 1138896.3.326_17_19.peg.
- ATP + FMN + H+ => FAD + Diphosphate in the cytosol. FMN Adenylyltransferase (EC 2.7.7.2), encoded by 1138896.3.326_17_19.peg.

Subsystem: Vitamin B2 metabolism